One subsystem of Acinetobacter_sp._ADP1_SEED_model (yw595/SEED), a genome-scale metabolic model of Acinetobacter baylyi ADP1: 3 reactions and 6 genes.
The model file names no subsystems; reactions are grouped by the subsystem or pathway that their identifiers have in BiGG, VMH, KEGG or MetaCyc, so a group may be only a fragment of its pathway.

reaction | equation | compartment | EC | gene rule | PMID
2-aceto-2-hydroxybutanoate synthase | Pyruvate + H+ + 2-Oxobutyrate → CO2 + 2-Aceto-2-hydroxybutanoate | cytosol | 4.1.3.18 | (peg.1050) or (peg.2811 and peg.2810) | -
(R)-2,3-Dihydroxy-3-methylpentanoate hydro-lyase | 2,3-Dihydroxy-3-methylvalerate ⇌ H2O + 3MOP | cytosol | 4.2.1.9 | (peg.3282) or (peg.391) | -
3-Carboxy-3-hydroxy-4-methylpentanoate 3-methyl-2-oxobutanoate-lyase | CoA + H+ + 2-Isopropylmalate ⇌ H2O + Acetyl-CoA + 3-Methyl-2-oxobutanoate | cytosol | 4.1.3.12 | peg.1293 | -

Subsystem: Valine, leucine and isoleucine biosynthesis